AGORA2 Escherichia coli KTE219: Tryptophan metabolism
Organism: Escherichia coli KTE219
18 reactions and 29 genes.

1. 5-Hydroxy-L-Tryptophan Decarboxy-Lyase, EC 4.1.1.28
   5-hydroxy-L-tryptophan + H+ -> CO2 + Serotonin  (cytosol)
   Genes: A17C_RS04185 or WP_001005569.1

2. 5-Hydroxykynurenamine Decarboxy-Lyase, EC 4.1.1.28
   5-hydroxykynurenine + H+ -> 5-Hydroxykynurenamine + CO2  (cytosol)
   Genes: A17C_RS04185 or WP_001005569.1

3. Acetyl Coenzyme A C-Acetyltransferase, EC 2.3.1.9
   2 Acetyl-CoA <-> Acetoacetyl-CoA + CoA  (cytosol)
   Genes: (A17C_RS12885 or WP_001774008.1 or A17C_RS04965 or WP_001540252.1) or (A17C_RS10540 or WP_001539142.1 or A17C_RS13450 or WP_000656011.1 or A17C_RS12885 or A17C_RS04965)

4. anthranilate synthase, EC 4.1.3.27
   chorismate + L-glutamine -> anthranilate + L-glutamate + H+ + Pyruvate  (cytosol)
   Genes: 1181765.3.1309_2_5.peg or 1181765.3.1310_1.peg or 1181765.3.1979_1.peg

5. anthranilate phosphoribosyltransferase, EC 2.4.2.18
   anthranilate + 5-Phospho-alpha-D-ribose 1-diphosphate -> Diphosphate + N-(5-Phospho-D-ribosyl)anthranilate  (cytosol)
   Genes: 1181765.3.1309_2_5.peg

6. phosphoribosylanthranilate isomerase, EC 5.3.1.24
   N-(5-Phospho-D-ribosyl)anthranilate <-> 1-(2-Carboxyphenylamino)-1-deoxy-D-ribulose 5-phosphate  (cytosol)
   Genes: 1181765.3.1308_9_6.peg

7. indole-3-glycerol-phosphate synthase, EC 4.1.1.48
   1-(2-Carboxyphenylamino)-1-deoxy-D-ribulose 5-phosphate + H+ -> C-(3-Indolyl)-glycerol 3-phosphate + CO2 + H2O  (cytosol)
   Genes: 1181765.3.1308_9_6.peg

8. tryptophan synthase (indoleglycerol phosphate), EC 4.2.1.20
   C-(3-Indolyl)-glycerol 3-phosphate + L-serine -> Glyceraldehyde 3-phosphate + H2O + L-tryptophan  (cytosol)
   Genes: 1181765.3.1306_10.peg or 1181765.3.1307_11.peg

9. (1S,2R)-1-C-(indol-3-yl)glycerol 3-phosphate, EC 4.2.1.20
   C-(3-Indolyl)-glycerol 3-phosphate <-> Glyceraldehyde 3-phosphate + Indole  (cytosol)
   Genes: (A17C_RS17910 and A17C_RS17915) or A17C_RS22525

10. tryptophan synthase (indole), EC 4.2.1.122, 4.2.1.20
   Indole + L-serine -> H2O + L-tryptophan  (cytosol)
   Genes: (A17C_RS17915 and A17C_RS17910) or A17C_RS22525

11. L-Tryptophan Decarboxy-Lyase, EC 4.1.1.28
   H+ + L-tryptophan -> CO2 + Tryptamine  (cytosol)
   Genes: WP_001005569.1 or A17C_RS04185

12. Tryptophan 2-monooxygenase, EC 1.13.12.3
   O2 + L-tryptophan -> CO2 + H2O + Indole-3-acetamide  (cytosol)

13. Tryptophanase (L-tryptophan) irreversible
   H2O + L-tryptophan -> Indole + Ammonium + Pyruvate  (cytosol)

14. anthranilate synthase 2, EC 4.1.3.27
   chorismate + Ammonium -> anthranilate + H2O + H+ + Pyruvate  (cytosol)
   Genes: (A17C_RS17900 and A17C_RS17895) or (A17C_RS22635 or WP_001538350.1)

15. 5-(2-Formylethyl)-4,6-dihydroxypicolinate: NADP+ Oxidoreductase
   5-(beta-Formylethyl)-4,6-dihydroxypicolinate + H2O + NADP+ <-> 5-(beta-Carboxyethyl)-4,6-dihydroxypicolinate + 2 H+ + NADPH  (cytosol)
   Genes: WP_000799949.1 or WP_001289157.1 or A17C_RS07130

16. 5-(2-Formylethyl)-4,6-dihydroxypicolinate: NAD+ Oxidoreductase
   5-(beta-Formylethyl)-4,6-dihydroxypicolinate + H2O + NAD+ <-> 5-(beta-Carboxyethyl)-4,6-dihydroxypicolinate + 2 H+ + NADH  (cytosol)
   Genes: WP_000799949.1 or A17C_RS07130 or WP_001289157.1

17. Catalase, EC 1.11.1.6
   2 3-hydroxyanthranilate + 4 O2 -> Cinnavalininate + 2 Hydrogen peroxide + 4 H+ + 2 superoxide  (cytosol)
   Genes: A17C_RS04250 or A17C_RS16105

18. Picolinic Acid Decarboxylase, EC 4.1.1.45
   cis,cis-2-amino-3-(3-oxoprop-1-enyl)but-2-enedioate + H+ -> 2-aminomuconate 6-semialdehyde(1-) + CO2  (cytosol)
   Genes: WP_001309803.1

Genes: A17C_RS04185, WP_001005569.1, A17C_RS12885, WP_001774008.1, A17C_RS04965, WP_001540252.1, A17C_RS10540, WP_001539142.1, A17C_RS13450, WP_000656011.1, 1181765.3.1309_2_5.peg, 1181765.3.1310_1.peg, 1181765.3.1979_1.peg, A17C_RS17900, A17C_RS17895, A17C_RS22635, WP_001538350.1, WP_000799949.1, WP_001289157.1, A17C_RS07130, A17C_RS04250, A17C_RS16105, 1181765.3.1308_9_6.peg, WP_001309803.1, 1181765.3.1306_10.peg, 1181765.3.1307_11.peg, A17C_RS17915, A17C_RS17910, A17C_RS22525